Oxidative Phosphorylation in an organism or community that the file does not name
Subsystem of GEM_ADVE_OB3b_sMMO (junwony/OB3b_GEM), a genome-scale metabolic model of an organism or community that the file does not name. It holds 4 reactions and 17 genes.
The model file names no subsystems; reactions are grouped by the subsystem or pathway that their identifiers have in BiGG, VMH, KEGG or MetaCyc, so a group may be only a fragment of its pathway.

reaction | equation | compartment | EC | gene rule | PMID
hydrogenase (ubiquinone-8: 2 protons) | 2 H+ [cytosol] + H2 [cytosol] + Ubiquinone-8 [cytosol] => 2 H+ [extracellular space] + Ubiquinol-8 [cytosol] | several | 1.18.99.1 | (ADVE02_v2_14428 and ADVE02_v2_11109 and ADVE02_v2_11108 and ADVE02_v2_14429) or (ADVE02_v2_11052 and ADVE02_v2_11056 and ADVE02_v2_12693 and ADVE02_v2_11053 and ADVE02_v2_12252 and ADVE02_v2_14427 and ADVE02_v2_11057) | -
cytochrome oxidase bo3 (ubiquinol-8: 2.5 protons) | 0.5 O2 [cytosol] + 2.5 H+ [cytosol] + Ubiquinol-8 [cytosol] => H2O [cytosol] + 2.5 H+ [extracellular space] + Ubiquinone-8 [cytosol] | several | - | (ADVE02_v2_13970 and ADVE02_v2_13971 and ADVE02_v2_13972 and ADVE02_v2_13973) or (ADVE02_v2_12693 and ADVE02_v2_12694) | -
Nitrate reductase (Ubiquinol-8) | 2 H+ [cytosol] + Nitrate [cytosol] + Ubiquinol-8 [cytosol] => H2O [cytosol] + 2 H+ [extracellular space] + Nitrite [cytosol] + Ubiquinone-8 [cytosol] | several | 1.7.99.4 | ADVE02_v2_11064 | -
Hydrogenase (Demethylmenaquinone-8: 2 protons) | 2 H+ [cytosol] + H2 [cytosol] + 2-Demethylmenaquinone 8 [cytosol] => 2 H+ [extracellular space] + 2-Demethylmenaquinol 8 [cytosol] | several | 1.18.99.1 | ADVE02_v2_14428 and ADVE02_v2_11109 and ADVE02_v2_11108 and ADVE02_v2_14429 | -